One subsystem of 28025.291 (emmamglass/ProbioticsAndWomensHealth), a genome-scale metabolic model of Bifidobacterium animalis: 13 reactions and 9 genes.
The model file names no subsystems; reactions are grouped by the subsystem or pathway that their identifiers have in BiGG, VMH, KEGG or MetaCyc, so a group may be only a fragment of its pathway.
The model names genes by KEGG entries, such as bla:BLA_1539. These are probably homologs, not this organism's own genes.

reaction | equation | compartment | EC | gene rule | PMID
Cdp-Me Kinase | 4--cytidine5-diphospho-2-C-methyl-D-erythritol + ATP ⇌ 2-phospho-4--cytidine5-diphospho-2-C-methyl-D-erythritol + ADP + H+ | cytosol | 2.7.1.148 | bla:BLA_1539 | -
1-Deoxy-D-xylulose-5-phosphate isomeroreductase | 2-C-methyl-D-erythritol4-phosphate + NADP ⇌ 1-deoxy-D-xylulose5-phosphate + NADPH + H+ | cytosol | 1.1.1.267 | bla:BLA_0828 or psim:KR76_10670 | -
(E)-4-hydroxy-3-methylbut-2-en-1-yl-diphosphate:oxidized ferredoxin | 2-C-methyl-D-erythritol2-4-cyclodiphosphate + 2 H+ + 2 Reducedferredoxin ⇌ H2O + 1-Hydroxy-2-methyl-2-butenyl 4-diphosphate + 2 Oxidizedferredoxin | cytosol | 1.17.7.1 | bla:BLA_0827 | -
(E)-4-hydroxy-3-methylbut-2-en-1-yl diphosphate reductase | 1-Hydroxy-2-methyl-2-butenyl 4-diphosphate + NADH + H+ → H2O + NAD + DMAPP | cytosol | 1.17.1.2 | blc:Balac_1164 or tfr:BR63_04245 | -
(2E,6E)-farnesyl diphosphate synthetase | DMAPP + Isopentenyldiphosphate → PPi + H+ + Geranyldiphosphate | cytosol | 2.5.1.1 | bla:BLA_0942 | -
(2E,6E)-farnesyl diphosphate synthase | Isopentenyldiphosphate + Geranyldiphosphate → Farnesyldiphosphate + PPi + H+ | cytosol | 2.5.1.10 | bla:BLA_0942 | -
Trans,Trans-Farnesyl-Diphosphate:Isopentenyl-Diphosphate Farnesyltranstransferase | Isopentenyldiphosphate + Farnesyldiphosphate → Geranylgeranyl diphosphate + PPi + H+ | cytosol | 2.5.1.29 | bla:BLA_0942 | -
Isopentenylpyrophosphate Isomerase | Isopentenyldiphosphate ⇌ DMAPP | cytosol | 5.3.3.2 | - | -
(E)-4-hydroxy-3-methylbut-2-en-1-yl diphosphate reductase | NADPH + H+ + 1-Hydroxy-2-methyl-2-butenyl 4-diphosphate → H2O + NADP + Isopentenyldiphosphate | cytosol | 1.17.1.2 | blc:Balac_1164 or tfr:BR63_04245 | -
Di-Trans,Poly-Cis-Decaprenyl-Diphosphate:Isopentenyl-Diphosphate | trans,trans,cis-Geranylgeranyl diphosphate + 7 Isopentenyldiphosphate → 7 PPi + 7 H+ + Bactoprenyl diphosphate | cytosol | 2.5.1.31 | bla:BLA_0824 | -
Isopentenyl Phosphate Kinase | ATP + H+ + Isopentenyl phosphate ⇌ ADP + Isopentenyldiphosphate | cytosol | 2.7.4.-, 2.7.4.26 | - | -
2-C-methyl-D-erythritol 2,4-cyclodiphosphate synthase | CMP + 2-C-methyl-D-erythritol2-4-cyclodiphosphate → 2-phospho-4--cytidine5-diphospho-2-C-methyl-D-erythritol | cytosol | 4.6.1.12 | blc:Balac_0993 | -
(R)-Mevalonate:NADP+ oxidoreductase (CoA acylating) | Mevalonic acid + 2 NADP + CoA ⇌ HMG-CoA + 2 NADPH + 2 H+ | cytosol | 1.1.1.34 | - | -

Subsystem: Terpenoid backbone biosynthesis